iPSC_DA (opencobra/cobratoolbox): Transport, extracellular (part 8 of 8)
Organism: Homo sapiens
1398 reactions and 259 genes.

1255. Transport of 1-NoNADecanoylglycerophosphocholine, Sn1-Lpc (19:0), Vescicular
   1-Nonadecanoylglycerophosphocholine, Sn1-Lpc (19:0) [extracellular space] -> 1-Nonadecanoylglycerophosphocholine, Sn1-Lpc (19:0) [cytosol]

1256. Transport of 1-Eicosenoylglycerophosphocholine (Delta 11) , Sn1-Lpc (20:1)
   H2O [cytosol] + ATP [cytosol] + 1-Eicosenoylglycerophosphocholine (Delta 11) ,Sn1-Lpc (20:1) [cytosol] -> H+ [cytosol] + ADP [cytosol] + Orthophosphate [cytosol] + 1-Eicosenoylglycerophosphocholine (Delta 11) ,Sn1-Lpc (20:1) [extracellular space]
   Genes: (ABCB4) or (ABCA1) or (ATP8B1) or (ATP8B2) or (ATP10A)

1257. Transport of 1-Eicosenoylglycerophosphocholine (Delta 11) , Sn1-Lpc (20:1), Vescicular
   1-Eicosenoylglycerophosphocholine (Delta 11) ,Sn1-Lpc (20:1) [extracellular space] -> 1-Eicosenoylglycerophosphocholine (Delta 11) ,Sn1-Lpc (20:1) [cytosol]

1258. Transport of 1-Dihomo-Linolenoylglycerophosphocholine (20:3, Delta 8, 11, 14), Lysopc A C20:3
   H2O [cytosol] + ATP [cytosol] + 1-Dihomo-Linolenoylglycerophosphocholine (20:3, Delta 8, 11, 14), Lysopc A C20:3 [cytosol] -> H+ [cytosol] + ADP [cytosol] + Orthophosphate [cytosol] + 1-Dihomo-Linolenoylglycerophosphocholine (20:3, Delta 8, 11, 14), Lysopc A C20:3 [extracellular space]
   Genes: (ABCB4) or (ABCA1) or (ATP8B1) or (ATP8B2) or (ATP10A)

1259. Transport of 1-Dihomo-Linolenoylglycerophosphocholine (20:3, Delta 8, 11, 14), Lysopc A C20:3, Vescicular
   1-Dihomo-Linolenoylglycerophosphocholine (20:3, Delta 8, 11, 14), Lysopc A C20:3 [extracellular space] -> 1-Dihomo-Linolenoylglycerophosphocholine (20:3, Delta 8, 11, 14), Lysopc A C20:3 [cytosol]

1260. Transport of 1-Eicosatetraenoylglycerophosphocholine (Delta 8, 11, 14, 17), Sn1-Lpc (20:4)
   H2O [cytosol] + ATP [cytosol] + 1-Eicosatetraenoylglycerophosphocholine (Delta 8, 11, 14, 17), Sn1-Lpc (20:4) [cytosol] -> H+ [cytosol] + ADP [cytosol] + Orthophosphate [cytosol] + 1-Eicosatetraenoylglycerophosphocholine (Delta 8, 11, 14, 17), Sn1-Lpc (20:4) [extracellular space]
   Genes: (ABCB4) or (ABCA1) or (ATP8B1) or (ATP8B2) or (ATP10A)

1261. Transport of 1-Eicosatetraenoylglycerophosphocholine (Delta 8, 11, 14, 17), Sn1-Lpc (20:4), Vescicular
   1-Eicosatetraenoylglycerophosphocholine (Delta 8, 11, 14, 17), Sn1-Lpc (20:4) [extracellular space] -> 1-Eicosatetraenoylglycerophosphocholine (Delta 8, 11, 14, 17), Sn1-Lpc (20:4) [cytosol]

1262. Transport of 1-Eicosapentenoylglycerophosphocholine (Delta 5, 8, 11, 14, 17), Sn1-Lpc (20:5)
   H2O [cytosol] + ATP [cytosol] + 1-Eicosapentenoylglycerophosphocholine (Delta 5, 8, 11, 14, 17), Sn1-Lpc (20:5) [cytosol] -> H+ [cytosol] + ADP [cytosol] + Orthophosphate [cytosol] + 1-Eicosapentenoylglycerophosphocholine (Delta 5, 8, 11, 14, 17), Sn1-Lpc (20:5) [extracellular space]
   Genes: (ABCB4) or (ABCA1) or (ATP8B1) or (ATP8B2) or (ATP10A)

1263. Transport of 1-Eicosapentenoylglycerophosphocholine (Delta 5, 8, 11, 14, 17), Sn1-Lpc (20:5), Vescicular
   1-Eicosapentenoylglycerophosphocholine (Delta 5, 8, 11, 14, 17), Sn1-Lpc (20:5) [extracellular space] -> 1-Eicosapentenoylglycerophosphocholine (Delta 5, 8, 11, 14, 17), Sn1-Lpc (20:5) [cytosol]

1264. Transport of 1-Docosatetraenoylglycerophosphocholine (Delta 7, 10, 13, 16), Sn1-Lpc (22:4)
   H2O [cytosol] + ATP [cytosol] + 1-Docosatetraenoylglycerophosphocholine (Delta 7, 10, 13, 16), Sn1-Lpc (22:4) [cytosol] -> H+ [cytosol] + ADP [cytosol] + Orthophosphate [cytosol] + 1-Docosatetraenoylglycerophosphocholine (Delta 7, 10, 13, 16), Sn1-Lpc (22:4) [extracellular space]
   Genes: (ABCB4) or (ABCA1) or (ATP8B1) or (ATP8B2) or (ATP10A)

1265. Transport of 1-Docosatetraenoylglycerophosphocholine (Delta 7, 10, 13, 16), Sn1-Lpc (22:4), Vescicular
   1-Docosatetraenoylglycerophosphocholine (Delta 7, 10, 13, 16), Sn1-Lpc (22:4) [extracellular space] -> 1-Docosatetraenoylglycerophosphocholine (Delta 7, 10, 13, 16), Sn1-Lpc (22:4) [cytosol]

1266. Transport of 1-Docosapentenoylglycerophosphocholine (Delta 7, 10, 13, 16, 19), Sn1-Lpc (22:5)-W3
   H2O [cytosol] + ATP [cytosol] + 1-Docosapentenoylglycerophosphocholine (Delta 7, 10, 13, 16, 19), Sn1-Lpc (22:5)-W3 [cytosol] -> H+ [cytosol] + ADP [cytosol] + Orthophosphate [cytosol] + 1-Docosapentenoylglycerophosphocholine (Delta 7, 10, 13, 16, 19), Sn1-Lpc (22:5)-W3 [extracellular space]
   Genes: (ABCB4) or (ABCA1) or (ATP8B1) or (ATP8B2) or (ATP10A)

1267. Transport of 1-Docosapentenoylglycerophosphocholine (Delta 7, 10, 13, 16, 19), Sn1-Lpc (22:5)-W3, Vescicular
   1-Docosapentenoylglycerophosphocholine (Delta 7, 10, 13, 16, 19), Sn1-Lpc (22:5)-W3 [extracellular space] -> 1-Docosapentenoylglycerophosphocholine (Delta 7, 10, 13, 16, 19), Sn1-Lpc (22:5)-W3 [cytosol]

1268. Transport of 1-Docosapentenoylglycerophosphocholine (Delta 4, 7, 10, 13, 16), Sn1-Lpc (22:5)-W6
   H2O [cytosol] + ATP [cytosol] + 1-Docosapentenoylglycerophosphocholine (Delta 4, 7, 10, 13, 16), Sn1-Lpc (22:5)-W6 [cytosol] -> H+ [cytosol] + ADP [cytosol] + Orthophosphate [cytosol] + 1-Docosapentenoylglycerophosphocholine (Delta 4, 7, 10, 13, 16), Sn1-Lpc (22:5)-W6 [extracellular space]
   Genes: (ABCB4) or (ABCA1) or (ATP8B1) or (ATP8B2) or (ATP10A)

1269. Transport of 1-Docosapentenoylglycerophosphocholine (Delta 4, 7, 10, 13, 16), Sn1-Lpc (22:5)-W6, Vescicular
   1-Docosapentenoylglycerophosphocholine (Delta 4, 7, 10, 13, 16), Sn1-Lpc (22:5)-W6 [extracellular space] -> 1-Docosapentenoylglycerophosphocholine (Delta 4, 7, 10, 13, 16), Sn1-Lpc (22:5)-W6 [cytosol]

1270. Transport of 1-Lignocericylglycerophosphocholine (24:0), Lysopc A C24
   H2O [cytosol] + ATP [cytosol] + 1-Lignocericylglycerophosphocholine (24:0), Lysopc A C24 [cytosol] -> H+ [cytosol] + ADP [cytosol] + Orthophosphate [cytosol] + 1-Lignocericylglycerophosphocholine (24:0), Lysopc A C24 [extracellular space]
   Genes: (ABCB4) or (ABCA1) or (ATP8B1) or (ATP8B2) or (ATP10A)

1271. Transport of 1-Lignocericylglycerophosphocholine (24:0), Lysopc A C24, Vescicular
   1-Lignocericylglycerophosphocholine (24:0), Lysopc A C24 [extracellular space] -> 1-Lignocericylglycerophosphocholine (24:0), Lysopc A C24 [cytosol]

1272. Transport of 1-Oleoylglycerophosphocholine (Delta 9)
   H2O [cytosol] + ATP [cytosol] + 1-Oleoylglycerophosphocholine (Delta 9) [cytosol] -> H+ [cytosol] + ADP [cytosol] + Orthophosphate [cytosol] + 1-Oleoylglycerophosphocholine (Delta 9) [extracellular space]
   Genes: (ABCB4) or (ABCA1) or (ATP8B1) or (ATP8B2) or (ATP10A)

1273. Transport of 1-Oleoylglycerophosphocholine (Delta 9), Vescicular
   1-Oleoylglycerophosphocholine (Delta 9) [extracellular space] -> 1-Oleoylglycerophosphocholine (Delta 9) [cytosol]

1274. Transport of 1-Palmitoleoylglycerophosphocholine (Delta 9)
   H2O [cytosol] + ATP [cytosol] + 1-Palmitoleoylglycerophosphocholine (Delta 9) [cytosol] -> H+ [cytosol] + ADP [cytosol] + Orthophosphate [cytosol] + 1-Palmitoleoylglycerophosphocholine (Delta 9) [extracellular space]
   Genes: (ABCB4) or (ABCA1) or (ATP8B1) or (ATP8B2) or (ATP10A)

1275. Transport of 1-Palmitoleoylglycerophosphocholine (Delta 9), Vescicular
   1-Palmitoleoylglycerophosphocholine (Delta 9) [extracellular space] -> 1-Palmitoleoylglycerophosphocholine (Delta 9) [cytosol]

1276. Transport of 1-Stearoylglycerophosphocholine
   H2O [cytosol] + ATP [cytosol] + 1-Stearoylglycerophosphocholine [cytosol] -> H+ [cytosol] + ADP [cytosol] + Orthophosphate [cytosol] + 1-Stearoylglycerophosphocholine [extracellular space]
   Genes: (ABCB4) or (ABCA1) or (ATP8B1) or (ATP8B2) or (ATP10A)

1277. Transport of 1-Stearoylglycerophosphocholine, Vescicular
   1-Stearoylglycerophosphocholine [extracellular space] -> 1-Stearoylglycerophosphocholine [cytosol]

1278. Transport of 1-Didecanoylglycerophosphoethanolamine (C12:0 Pe)
   H2O [cytosol] + ATP [cytosol] + 1-Didecanoylglycerophosphoethanolamine (C12:0 Pe) [cytosol] -> H+ [cytosol] + ADP [cytosol] + Orthophosphate [cytosol] + 1-Didecanoylglycerophosphoethanolamine (C12:0 Pe) [extracellular space]
   Genes: (ATP11A) or (ATP11C)

1279. Transport of 1-Didecanoylglycerophosphoethanolamine (C12:0 Pe), Vescicular
   1-Didecanoylglycerophosphoethanolamine (C12:0 Pe) [extracellular space] -> 1-Didecanoylglycerophosphoethanolamine (C12:0 Pe) [cytosol]

1280. Transport of 1-Tridecanoylglycerophosphoethanolamine (C13:0 Pe)
   H2O [cytosol] + ATP [cytosol] + 1-Tridecanoylglycerophosphoethanolamine (C13:0 Pe) [cytosol] -> H+ [cytosol] + ADP [cytosol] + Orthophosphate [cytosol] + 1-Tridecanoylglycerophosphoethanolamine (C13:0 Pe) [extracellular space]
   Genes: (ATP11A) or (ATP11C)

1281. Transport of 1-Tridecanoylglycerophosphoethanolamine (C13:0 Pe), Vescicular
   1-Tridecanoylglycerophosphoethanolamine (C13:0 Pe) [extracellular space] -> 1-Tridecanoylglycerophosphoethanolamine (C13:0 Pe) [cytosol]

1282. Transport of 1-Myristoylglycerophosphoethanolamine (C14:0 Pe)
   H2O [cytosol] + ATP [cytosol] + 1-Myristoylglycerophosphoethanolamine (C14:0 Pe) [cytosol] -> H+ [cytosol] + ADP [cytosol] + Orthophosphate [cytosol] + 1-Myristoylglycerophosphoethanolamine (C14:0 Pe) [extracellular space]
   Genes: (ATP11A) or (ATP11C)

1283. Transport of 1-Myristoylglycerophosphoethanolamine (C14:0 Pe), Vescicular
   1-Myristoylglycerophosphoethanolamine (C14:0 Pe) [extracellular space] -> 1-Myristoylglycerophosphoethanolamine (C14:0 Pe) [cytosol]

1284. Transport of 1-Pentadecanoylglycerophosphoethanolamine (C15:0 Pe)
   H2O [cytosol] + ATP [cytosol] + 1-Pentadecanoylglycerophosphoethanolamine (C15:0 Pe) [cytosol] -> H+ [cytosol] + ADP [cytosol] + Orthophosphate [cytosol] + 1-Pentadecanoylglycerophosphoethanolamine (C15:0 Pe) [extracellular space]
   Genes: (ATP11A) or (ATP11C)

1285. Transport of 1-Pentadecanoylglycerophosphoethanolamine (C15:0 Pe), Vescicular
   1-Pentadecanoylglycerophosphoethanolamine (C15:0 Pe) [extracellular space] -> 1-Pentadecanoylglycerophosphoethanolamine (C15:0 Pe) [cytosol]

1286. Transport of 1-Hexadecenoylglycerophosphoethanolamine (C16:1 Pe, Delta 9)
   H2O [cytosol] + ATP [cytosol] + 1-Hexadecenoylglycerophosphoethanolamine (C16:1 Pe, Delta 9) [cytosol] -> H+ [cytosol] + ADP [cytosol] + Orthophosphate [cytosol] + 1-Hexadecenoylglycerophosphoethanolamine (C16:1 Pe, Delta 9) [extracellular space]
   Genes: (ATP11A) or (ATP11C)

1287. Transport of 1-Hexadecenoylglycerophosphoethanolamine (C16:1 Pe, Delta 9), Vescicular
   1-Hexadecenoylglycerophosphoethanolamine (C16:1 Pe, Delta 9) [extracellular space] -> 1-Hexadecenoylglycerophosphoethanolamine (C16:1 Pe, Delta 9) [cytosol]

1288. Transport of 1-Heptadecanoylglycerophosphoethanolamine (C17:0 Pe)
   H2O [cytosol] + ATP [cytosol] + 1-Heptadecanoylglycerophosphoethanolamine (C17:0 Pe) [cytosol] -> H+ [cytosol] + ADP [cytosol] + Orthophosphate [cytosol] + 1-Heptadecanoylglycerophosphoethanolamine (C17:0 Pe) [extracellular space]
   Genes: (ATP11A) or (ATP11C)

1289. Transport of 1-Heptadecanoylglycerophosphoethanolamine (C17:0 Pe), Vescicular
   1-Heptadecanoylglycerophosphoethanolamine (C17:0 Pe) [extracellular space] -> 1-Heptadecanoylglycerophosphoethanolamine (C17:0 Pe) [cytosol]

1290. 1-Eicosatrienoylglycerophosphoethanolamine (Delta 11, 14, 17), Lpe (20:3)
   H2O [cytosol] + ATP [cytosol] + 1-Eicosatrienoylglycerophosphoethanolamine (Delta 11, 14, 17), Lpe (20:3) [cytosol] -> H+ [cytosol] + ADP [cytosol] + Orthophosphate [cytosol] + 1-Eicosatrienoylglycerophosphoethanolamine (Delta 11, 14, 17), Lpe (20:3) [extracellular space]
   Genes: (ATP11A) or (ATP11C)

1291. 1-Eicosatrienoylglycerophosphoethanolamine (Delta 11, 14, 17), Lpe (20:3), Vescicular
   1-Eicosatrienoylglycerophosphoethanolamine (Delta 11, 14, 17), Lpe (20:3) [extracellular space] -> 1-Eicosatrienoylglycerophosphoethanolamine (Delta 11, 14, 17), Lpe (20:3) [cytosol]

1292. Transport of 1-Docosahexenoylglyceroethanolamine (Delta 4, 7, 10, 13, 16, 19), Lpe (22:6)
   H2O [cytosol] + ATP [cytosol] + 1-Docosahexenoylglyceroethanolamine (Delta 4, 7, 10, 13, 16, 19), Lpe (22:6) [cytosol] -> H+ [cytosol] + ADP [cytosol] + Orthophosphate [cytosol] + 1-Docosahexenoylglyceroethanolamine (Delta 4, 7, 10, 13, 16, 19), Lpe (22:6) [extracellular space]
   Genes: (ATP11A) or (ATP11C)

1293. Transport of 1-Docosahexenoylglyceroethanolamine (Delta 4, 7, 10, 13, 16, 19), Lpe (22:6), Vescicular
   1-Docosahexenoylglyceroethanolamine (Delta 4, 7, 10, 13, 16, 19), Lpe (22:6) [extracellular space] -> 1-Docosahexenoylglyceroethanolamine (Delta 4, 7, 10, 13, 16, 19), Lpe (22:6) [cytosol]

1294. Transport of 2-Linoleoylglycerophosphoethanolamine
   H2O [cytosol] + ATP [cytosol] + 2-Linoleoylglycerophosphoethanolamine [cytosol] -> H+ [cytosol] + ADP [cytosol] + Orthophosphate [cytosol] + 2-Linoleoylglycerophosphoethanolamine [extracellular space]
   Genes: (ATP11A) or (ATP11C)

1295. Transport of 2-Linoleoylglycerophosphoethanolamine, Vescicular
   2-Linoleoylglycerophosphoethanolamine [extracellular space] -> 2-Linoleoylglycerophosphoethanolamine [cytosol]

1296. Transport of 1-Arachidonoyl-Sn-Glycero-3-Phosphoethanolamine
   H2O [cytosol] + ATP [cytosol] + 1-Arachidonoyl-Sn-Glycero-3-Phosphoethanolamine [cytosol] -> H+ [cytosol] + ADP [cytosol] + Orthophosphate [cytosol] + 1-Arachidonoyl-Sn-Glycero-3-Phosphoethanolamine [extracellular space]
   Genes: (ATP11A) or (ATP11C)

1297. Transport of 1-Arachidonoyl-Sn-Glycero-3-Phosphoethanolamine, Vescicular
   1-Arachidonoyl-Sn-Glycero-3-Phosphoethanolamine [extracellular space] -> 1-Arachidonoyl-Sn-Glycero-3-Phosphoethanolamine [cytosol]

1298. Transport of 1-Dihomo-Linolenoylglycerophosphoethanolamine (20:3, Delta 8, 11, 14)
   H2O [cytosol] + ATP [cytosol] + 1-Dihomo-Linolenoylglycerophosphoethanolamine (20:3, Delta 8, 11, 14) [cytosol] -> H+ [cytosol] + ADP [cytosol] + Orthophosphate [cytosol] + 1-Dihomo-Linolenoylglycerophosphoethanolamine (20:3, Delta 8, 11, 14) [extracellular space]
   Genes: (ATP11A) or (ATP11C)

1299. Transport of 1-Dihomo-Linolenoylglycerophosphoethanolamine (20:3, Delta 8, 11, 14), Vescicular
   1-Dihomo-Linolenoylglycerophosphoethanolamine (20:3, Delta 8, 11, 14) [extracellular space] -> 1-Dihomo-Linolenoylglycerophosphoethanolamine (20:3, Delta 8, 11, 14) [cytosol]

1300. Transport of 1-Linoleoylglycerophosphoethanolamine (Delta 9, 12)
   H2O [cytosol] + ATP [cytosol] + 1-Linoleoylglycerophosphoethanolamine (Delta 9,12) [cytosol] -> H+ [cytosol] + ADP [cytosol] + Orthophosphate [cytosol] + 1-Linoleoylglycerophosphoethanolamine (Delta 9,12) [extracellular space]
   Genes: (ATP11A) or (ATP11C)

1301. Transport of 1-Linoleoylglycerophosphoethanolamine (Delta 9, 12), Vescicular
   1-Linoleoylglycerophosphoethanolamine (Delta 9,12) [extracellular space] -> 1-Linoleoylglycerophosphoethanolamine (Delta 9,12) [cytosol]

1302. Transport of 1-Palmitoylglycerophosphoethanolamine
   H2O [cytosol] + ATP [cytosol] + 1-Palmitoylglycerophosphoethanolamine [cytosol] -> H+ [cytosol] + ADP [cytosol] + Orthophosphate [cytosol] + 1-Palmitoylglycerophosphoethanolamine [extracellular space]
   Genes: (ATP11A) or (ATP11C)

1303. Transport of 1-Palmitoylglycerophosphoethanolamine, Vescicular
   1-Palmitoylglycerophosphoethanolamine [extracellular space] -> 1-Palmitoylglycerophosphoethanolamine [cytosol]

1304. Transport of 1-Oleoylglycerophosphoethanolamine (Delta 9)
   H2O [cytosol] + ATP [cytosol] + 1-Oleoylglycerophosphoethanolamine (Delta 9) [cytosol] -> H+ [cytosol] + ADP [cytosol] + Orthophosphate [cytosol] + 1-Oleoylglycerophosphoethanolamine (Delta 9) [extracellular space]
   Genes: (ATP11A) or (ATP11C)

1305. Transport of 1-Oleoylglycerophosphoethanolamine (Delta 9), Vescicular
   1-Oleoylglycerophosphoethanolamine (Delta 9) [extracellular space] -> 1-Oleoylglycerophosphoethanolamine (Delta 9) [cytosol]

1306. Transport of 1-Palmitoylglycerophosphocholine
   H2O [cytosol] + ATP [cytosol] + 1-Palmitoylglycerophosphocholine [cytosol] -> H+ [cytosol] + ADP [cytosol] + Orthophosphate [cytosol] + 1-Palmitoylglycerophosphocholine [extracellular space]
   Genes: (ABCB4) or (ABCA1) or (ATP8B1) or (ATP8B2) or (ATP10A)

1307. Transport of 1-Palmitoylglycerophosphocholine, Vescicular
   1-Palmitoylglycerophosphocholine [extracellular space] -> 1-Palmitoylglycerophosphocholine [cytosol]

1308. Transport of 1-Stearoylglycerophosphoethanolamine
   H2O [cytosol] + ATP [cytosol] + 1-Stearoylglycerophosphoethanolamine [cytosol] -> H+ [cytosol] + ADP [cytosol] + Orthophosphate [cytosol] + 1-Stearoylglycerophosphoethanolamine [extracellular space]
   Genes: (ATP11A) or (ATP11C)

1309. Transport of 1-Stearoylglycerophosphoethanolamine, Vescicular
   1-Stearoylglycerophosphoethanolamine [extracellular space] -> 1-Stearoylglycerophosphoethanolamine [cytosol]

1310. Extracellular Transport of Digalactosylceramidesulfate, Active Transport
   H2O [cytosol] + ATP [cytosol] + Digalactosylceramidesulfate [cytosol] -> H+ [cytosol] + ADP [cytosol] + Orthophosphate [cytosol] + Digalactosylceramidesulfate [extracellular space]
   Genes: (ABCB1) or (ABCC1)

1311. Extracellular Transport of Digalactosylceramidesulfate, Vescicular Transport
   Digalactosylceramidesulfate [extracellular space] -> Digalactosylceramidesulfate [cytosol]

1312. Transport of Sphingomyelin (D18:0/24:1), Active Transport
   H2O [cytosol] + ATP [cytosol] + Sm (D18:0/24:1), Sphingomyelin [cytosol] -> H+ [cytosol] + ADP [cytosol] + Orthophosphate [cytosol] + Sm (D18:0/24:1), Sphingomyelin [extracellular space]
   Genes: (ABCB1) or (ABCC1)

1313. Transport of Sphingomyelin (D18:0/24:1) Vescicular Transport
   Sm (D18:0/24:1), Sphingomyelin [extracellular space] -> Sm (D18:0/24:1), Sphingomyelin [cytosol]

1314. Transport of Sphingomyelin (D18:1/14:0), Active Transport
   H2O [cytosol] + ATP [cytosol] + Sm (D18:1/14:0), Sphingomyelin [cytosol] -> H+ [cytosol] + ADP [cytosol] + Orthophosphate [cytosol] + Sm (D18:1/14:0), Sphingomyelin [extracellular space]
   Genes: (ABCB1) or (ABCC1)

1315. Transport of Sphingomyelin (D18:1/14:0), Vescicular Transport
   Sm (D18:1/14:0), Sphingomyelin [extracellular space] -> Sm (D18:1/14:0), Sphingomyelin [cytosol]

1316. Transport of Sphingomyelin (D18:1/15:0), Active Transport
   H2O [cytosol] + ATP [cytosol] + Sm (D18:1/15:0), Sphingomyelin [cytosol] -> H+ [cytosol] + ADP [cytosol] + Orthophosphate [cytosol] + Sm (D18:1/15:0), Sphingomyelin [extracellular space]
   Genes: (ABCB1) or (ABCC1)

1317. Transport of Sphingomyelin (D18:1/15:0), Vescicular Transport
   Sm (D18:1/15:0), Sphingomyelin [extracellular space] -> Sm (D18:1/15:0), Sphingomyelin [cytosol]

1318. Transport of Sphingomyelin (D18:1/16:0), Active Transport
   H2O [cytosol] + ATP [cytosol] + Sm (D18:1/16:0), Sphingomyelin [cytosol] -> H+ [cytosol] + ADP [cytosol] + Orthophosphate [cytosol] + Sm (D18:1/16:0), Sphingomyelin [extracellular space]
   Genes: (ABCB1) or (ABCC1)

1319. Transport of Sphingomyelin (D18:1/16:0), Vescicular Transport
   Sm (D18:1/16:0), Sphingomyelin [extracellular space] -> Sm (D18:1/16:0), Sphingomyelin [cytosol]

1320. Transport of Sphingomyelin (D18:1/16:1), Active Transport
   H2O [cytosol] + ATP [cytosol] + Sm (D18:1/16:1), Sphingomyelin [cytosol] -> H+ [cytosol] + ADP [cytosol] + Orthophosphate [cytosol] + Sm (D18:1/16:1), Sphingomyelin [extracellular space]
   Genes: (ABCB1) or (ABCC1)

1321. Transport of Sphingomyelin (D18:1/16:1), Vescicular Transport
   Sm (D18:1/16:1), Sphingomyelin [extracellular space] -> Sm (D18:1/16:1), Sphingomyelin [cytosol]

1322. Transport of Sphingomyelin (D18:1/17:0), Active
   H2O [cytosol] + ATP [cytosol] + Sm (D18:1/17:0), Sphingomyelin [cytosol] -> H+ [cytosol] + ADP [cytosol] + Orthophosphate [cytosol] + Sm (D18:1/17:0), Sphingomyelin [extracellular space]
   Genes: (ABCB1) or (ABCC1)

1323. Transport of Sphingomyelin (D18:1/17:0), Vescicular
   Sm (D18:1/17:0), Sphingomyelin [extracellular space] -> Sm (D18:1/17:0), Sphingomyelin [cytosol]

1324. Transport of Sphingomyelin (D18:1/18:0), Active
   H2O [cytosol] + ATP [cytosol] + Sm (D18:1/18:0), Sphingomyelin [cytosol] -> H+ [cytosol] + ADP [cytosol] + Orthophosphate [cytosol] + Sm (D18:1/18:0), Sphingomyelin [extracellular space]
   Genes: (ABCB1) or (ABCC1)

1325. Transport of Sphingomyelin (D18:1/18:0), Vescicular
   Sm (D18:1/18:0), Sphingomyelin [extracellular space] -> Sm (D18:1/18:0), Sphingomyelin [cytosol]

1326. Transport of Sphingomyelin (D18:1/18:1), Active
   H2O [cytosol] + ATP [cytosol] + Sm (D18:1/18:1), Sphingomyelin [cytosol] -> H+ [cytosol] + ADP [cytosol] + Orthophosphate [cytosol] + Sm (D18:1/18:1), Sphingomyelin [extracellular space]
   Genes: (ABCB1) or (ABCC1)

1327. Transport of Sphingomyelin (D18:1/18:1), Vescicular
   Sm (D18:1/18:1), Sphingomyelin [extracellular space] -> Sm (D18:1/18:1), Sphingomyelin [cytosol]

1328. Transport of Sphingomyelin (D18:1/20:0), Active
   H2O [cytosol] + ATP [cytosol] + Sm (D18:1/20:0), Sphingomyelin [cytosol] -> H+ [cytosol] + ADP [cytosol] + Orthophosphate [cytosol] + Sm (D18:1/20:0), Sphingomyelin [extracellular space]
   Genes: (ABCB1) or (ABCC1)

1329. Transport of Sphingomyelin (D18:1/20:0), Vescicular
   Sm (D18:1/20:0), Sphingomyelin [extracellular space] -> Sm (D18:1/20:0), Sphingomyelin [cytosol]

1330. Transport of Sphingomyelin (D18:1/20:1), Active
   H2O [cytosol] + ATP [cytosol] + Sm (D18:1/20:1), Sphingomyelin [cytosol] -> H+ [cytosol] + ADP [cytosol] + Orthophosphate [cytosol] + Sm (D18:1/20:1), Sphingomyelin [extracellular space]
   Genes: (ABCB1) or (ABCC1)

1331. Transport of Sphingomyelin (D18:1/20:1), Vescicular
   Sm (D18:1/20:1), Sphingomyelin [extracellular space] -> Sm (D18:1/20:1), Sphingomyelin [cytosol]

1332. Transport of Sphingomyelin (D18:1/21:0), Active
   H2O [cytosol] + ATP [cytosol] + Sm (D18:1/21:0), Sphingomyelin [cytosol] -> H+ [cytosol] + ADP [cytosol] + Orthophosphate [cytosol] + Sm (D18:1/21:0), Sphingomyelin [extracellular space]
   Genes: (ABCB1) or (ABCC1)

1333. Transport of Sphingomyelin (D18:1/21:0), Vescicular
   Sm (D18:1/21:0), Sphingomyelin [extracellular space] -> Sm (D18:1/21:0), Sphingomyelin [cytosol]

1334. Transport of Sphingomyelin (D18:1/22:0), Active Transport
   H2O [cytosol] + ATP [cytosol] + Sm (D18:1/22:0), Sphingomyelin [cytosol] -> H+ [cytosol] + ADP [cytosol] + Orthophosphate [cytosol] + Sm (D18:1/22:0), Sphingomyelin [extracellular space]
   Genes: (ABCB1) or (ABCC1)

1335. Transport of Sphingomyelin (D18:1/22:0), Vescicular Transport
   Sm (D18:1/22:0), Sphingomyelin [extracellular space] -> Sm (D18:1/22:0), Sphingomyelin [cytosol]

1336. Transport of Sphingomyelin (D18:1/22:1), Active
   H2O [cytosol] + ATP [cytosol] + Sm (D18:1/22:1), Sphingomyelin [cytosol] -> H+ [cytosol] + ADP [cytosol] + Orthophosphate [cytosol] + Sm (D18:1/22:1), Sphingomyelin [extracellular space]
   Genes: (ABCB1) or (ABCC1)

1337. Transport of Sphingomyelin (D18:1/22:1), Vescicular
   Sm (D18:1/22:1), Sphingomyelin [extracellular space] -> Sm (D18:1/22:1), Sphingomyelin [cytosol]

1338. Transport of Sphingomyelin (D18:1/23:0), Active
   H2O [cytosol] + ATP [cytosol] + Sm (D18:1/23:0), Sphingomyelin [cytosol] -> H+ [cytosol] + ADP [cytosol] + Orthophosphate [cytosol] + Sm (D18:1/23:0), Sphingomyelin [extracellular space]
   Genes: (ABCB1) or (ABCC1)

1339. Transport of Sphingomyelin (D18:1/23:0), Vescicular
   Sm (D18:1/23:0), Sphingomyelin [extracellular space] -> Sm (D18:1/23:0), Sphingomyelin [cytosol]

1340. Transport of Sphingomyelin (D18:0/24:0), Active Transport
   H2O [cytosol] + ATP [cytosol] + Sm (D18:0/24:0), Sphingomyelin [cytosol] -> H+ [cytosol] + ADP [cytosol] + Orthophosphate [cytosol] + Sm (D18:0/24:0), Sphingomyelin [extracellular space]
   Genes: (ABCB1) or (ABCC1)

1341. Transport of Sphingomyelin (D18:0/24:0), Vescicular Transport
   Sm (D18:0/24:0), Sphingomyelin [extracellular space] -> Sm (D18:0/24:0), Sphingomyelin [cytosol]

1342. Transport of Sphingomyelin (D18:0/25:0), Active Transport
   H2O [cytosol] + ATP [cytosol] + Sm (D18:0/25:0), Sphingomyelin [cytosol] -> H+ [cytosol] + ADP [cytosol] + Orthophosphate [cytosol] + Sm (D18:0/25:0), Sphingomyelin [extracellular space]
   Genes: (ABCB1) or (ABCC1)

1343. Transport of Sphingomyelin (D18:0/25:0), Vescicular Transport
   Sm (D18:0/25:0), Sphingomyelin [extracellular space] -> Sm (D18:0/25:0), Sphingomyelin [cytosol]

1344. Transport As Vitamin D
   Calcitriol [extracellular space] -> Calcitriol [cytosol]
   Genes: SCARB1 or CD36 or NPC1L1

1345. Assumed Passive Diffusion into Extracellular Space
   Calcitriol [cytosol] -> Calcitriol [extracellular space]

1346. HMR 0191
   Tridecanoic Acid [extracellular space] -> Tridecanoic Acid [cytosol]
   Genes: SLC27A6 or FABP3 or SLC27A1 or CD36 or SLC27A3 or FABP2 or FABP1 or FABP7 or FABP5 or SLC27A4 or FABP6 or FABP4 or FABP12 or FABP9

1347. HMR 0194
   H2O [cytosol] + ATP [cytosol] + Tridecanoic Acid [cytosol] -> H+ [cytosol] + ADP [cytosol] + Orthophosphate [cytosol] + Tridecanoic Acid [extracellular space]
   Genes: ABCA1

1348. HMR 0203
   7Z-Tetradecenoic Acid [extracellular space] -> 7Z-Tetradecenoic Acid [cytosol]
   Genes: SLC27A6 or FABP3 or SLC27A1 or CD36 or SLC27A3 or FABP2 or FABP1 or FABP7 or FABP5 or SLC27A4 or FABP6 or FABP4 or FABP12 or FABP9

1349. HMR 0207
   H2O [cytosol] + ATP [cytosol] + 7Z-Tetradecenoic Acid [cytosol] -> H+ [cytosol] + ADP [cytosol] + Orthophosphate [cytosol] + 7Z-Tetradecenoic Acid [extracellular space]
   Genes: ABCA1

1350. HMR 0208
   5Z-Tetradecenoic Acid [extracellular space] -> 5Z-Tetradecenoic Acid [cytosol]
   Genes: SLC27A6 or FABP3 or SLC27A1 or CD36 or SLC27A3 or FABP2 or FABP1 or FABP7 or FABP5 or SLC27A4 or FABP6 or FABP4 or FABP12 or FABP9

1351. HMR 0211
   H2O [cytosol] + ATP [cytosol] + 5Z-Tetradecenoic Acid [cytosol] -> H+ [cytosol] + ADP [cytosol] + Orthophosphate [cytosol] + 5Z-Tetradecenoic Acid [extracellular space]
   Genes: ABCA1

1352. HMR 0232
   7Z-Hexadecenoic Acid [extracellular space] -> 7Z-Hexadecenoic Acid [cytosol]
   Genes: SLC27A6 or FABP3 or SLC27A1 or CD36 or SLC27A3 or FABP2 or FABP1 or FABP7 or FABP5 or SLC27A4 or FABP6 or FABP4 or FABP12 or FABP9

1353. HMR 0235
   H2O [cytosol] + ATP [cytosol] + 7Z-Hexadecenoic Acid [cytosol] -> H+ [cytosol] + ADP [cytosol] + Orthophosphate [cytosol] + 7Z-Hexadecenoic Acid [extracellular space]
   Genes: ABCA1

1354. HMR 0240
   10Z-Heptadecenoic Acid [extracellular space] -> 10Z-Heptadecenoic Acid [cytosol]
   Genes: SLC27A6 or FABP3 or SLC27A1 or CD36 or SLC27A3 or FABP2 or FABP1 or FABP7 or FABP5 or SLC27A4 or FABP6 or FABP4 or FABP12 or FABP9

1355. HMR 0243
   H2O [cytosol] + ATP [cytosol] + 10Z-Heptadecenoic Acid [cytosol] -> H+ [cytosol] + ADP [cytosol] + Orthophosphate [cytosol] + 10Z-Heptadecenoic Acid [extracellular space]
   Genes: ABCA1

1356. HMR 0244
   9Z-Heptadecenoic Acid [extracellular space] -> 9Z-Heptadecenoic Acid [cytosol]
   Genes: SLC27A6 or FABP3 or SLC27A1 or CD36 or SLC27A3 or FABP2 or FABP1 or FABP7 or FABP5 or SLC27A4 or FABP6 or FABP4 or FABP12 or FABP9

1357. HMR 0247
   H2O [cytosol] + ATP [cytosol] + 9Z-Heptadecenoic Acid [cytosol] -> H+ [cytosol] + ADP [cytosol] + Orthophosphate [cytosol] + 9Z-Heptadecenoic Acid [extracellular space]
   Genes: ABCA1

1358. HMR 0254
   13Z-Octadecenoic Acid [extracellular space] -> 13Z-Octadecenoic Acid [cytosol]
   Genes: SLC27A6 or FABP3 or SLC27A1 or CD36 or SLC27A3 or FABP2 or FABP1 or FABP7 or FABP5 or SLC27A4 or FABP6 or FABP4 or FABP12 or FABP9

1359. HMR 0257
   H2O [cytosol] + ATP [cytosol] + 13Z-Octadecenoic Acid [cytosol] -> H+ [cytosol] + ADP [cytosol] + Orthophosphate [cytosol] + 13Z-Octadecenoic Acid [extracellular space]
   Genes: ABCA1

1360. HMR 0270
   7Z-Octadecenoic Acid [extracellular space] -> 7Z-Octadecenoic Acid [cytosol]
   Genes: SLC27A6 or FABP3 or SLC27A1 or CD36 or SLC27A3 or FABP2 or FABP1 or FABP7 or FABP5 or SLC27A4 or FABP6 or FABP4 or FABP12 or FABP9

1361. HMR 0273
   H2O [cytosol] + ATP [cytosol] + 7Z-Octadecenoic Acid [cytosol] -> H+ [cytosol] + ADP [cytosol] + Orthophosphate [cytosol] + 7Z-Octadecenoic Acid [extracellular space]
   Genes: ABCA1

1362. HMR 0278
   Nonadecanoic Acid [extracellular space] -> Nonadecanoic Acid [cytosol]
   Genes: SLC27A6 or FABP3 or SLC27A1 or CD36 or SLC27A3 or FABP2 or FABP1 or FABP7 or FABP5 or SLC27A4 or FABP6 or FABP4 or FABP12 or FABP9

1363. HMR 0281
   H2O [cytosol] + ATP [cytosol] + Nonadecanoic Acid [cytosol] -> H+ [cytosol] + ADP [cytosol] + Orthophosphate [cytosol] + Nonadecanoic Acid [extracellular space]
   Genes: ABCA1

1364. HMR 0288
   13Z-Eicosenoic Acid [extracellular space] -> 13Z-Eicosenoic Acid [cytosol]
   Genes: SLC27A6 or FABP3 or SLC27A1 or CD36 or SLC27A3 or FABP2 or FABP1 or FABP7 or FABP5 or SLC27A4 or FABP6 or FABP4 or FABP12 or FABP9

1365. HMR 0291
   H2O [cytosol] + ATP [cytosol] + 13Z-Eicosenoic Acid [cytosol] -> H+ [cytosol] + ADP [cytosol] + Orthophosphate [cytosol] + 13Z-Eicosenoic Acid [extracellular space]
   Genes: ABCA1

1366. HMR 0296
   9Z-Eicosenoic Acid [extracellular space] -> 9Z-Eicosenoic Acid [cytosol]
   Genes: SLC27A6 or FABP3 or SLC27A1 or CD36 or SLC27A3 or FABP2 or FABP1 or FABP7 or FABP5 or SLC27A4 or FABP6 or FABP4 or FABP12 or FABP9

1367. HMR 0299
   H2O [cytosol] + ATP [cytosol] + 9Z-Eicosenoic Acid [cytosol] -> H+ [cytosol] + ADP [cytosol] + Orthophosphate [cytosol] + 9Z-Eicosenoic Acid [extracellular space]
   Genes: ABCA1

1368. HMR 0300
   8Z,11Z-Eicosadienoic Acid [extracellular space] -> 8Z,11Z-Eicosadienoic Acid [cytosol]
   Genes: SLC27A6 or FABP3 or SLC27A1 or CD36 or SLC27A3 or FABP2 or FABP1 or FABP7 or FABP5 or SLC27A4 or FABP6 or FABP4 or FABP12 or FABP9

1369. HMR 0303
   H2O [cytosol] + ATP [cytosol] + 8Z,11Z-Eicosadienoic Acid [cytosol] -> H+ [cytosol] + ADP [cytosol] + Orthophosphate [cytosol] + 8Z,11Z-Eicosadienoic Acid [extracellular space]
   Genes: ABCA1

1370. HMR 0304
   5Z,8Z,11Z-Eicosatrienoic Acid [extracellular space] -> 5Z,8Z,11Z-Eicosatrienoic Acid [cytosol]
   Genes: SLC27A6 or FABP3 or SLC27A1 or CD36 or SLC27A3 or FABP2 or FABP1 or FABP7 or FABP5 or SLC27A4 or FABP6 or FABP4 or FABP12 or FABP9

1371. HMR 0307
   H2O [cytosol] + ATP [cytosol] + 5Z,8Z,11Z-Eicosatrienoic Acid [cytosol] -> H+ [cytosol] + ADP [cytosol] + Orthophosphate [cytosol] + 5Z,8Z,11Z-Eicosatrienoic Acid [extracellular space]
   Genes: ABCA1

1372. HMR 0308
   Heneicosanoic Acid [extracellular space] -> Heneicosanoic Acid [cytosol]
   Genes: SLC27A6 or FABP3 or SLC27A1 or CD36 or SLC27A3 or FABP2 or FABP1 or FABP7 or FABP5 or SLC27A4 or FABP6 or FABP4 or FABP12 or FABP9

1373. HMR 0311
   H2O [cytosol] + ATP [cytosol] + Heneicosanoic Acid [cytosol] -> H+ [cytosol] + ADP [cytosol] + Orthophosphate [cytosol] + Heneicosanoic Acid [extracellular space]
   Genes: ABCA1

1374. HMR 0322
   11Z-Docosenoic Acid [extracellular space] -> 11Z-Docosenoic Acid [cytosol]
   Genes: SLC27A6 or FABP3 or SLC27A1 or CD36 or SLC27A3 or FABP2 or FABP1 or FABP7 or FABP5 or SLC27A4 or FABP6 or FABP4 or FABP12 or FABP9

1375. HMR 0325
   H2O [cytosol] + ATP [cytosol] + 11Z-Docosenoic Acid [cytosol] -> H+ [cytosol] + ADP [cytosol] + Orthophosphate [cytosol] + 11Z-Docosenoic Acid [extracellular space]
   Genes: ABCA1

1376. HMR 0326
   Tricosanoic Acid [extracellular space] -> Tricosanoic Acid [cytosol]
   Genes: SLC27A6 or FABP3 or SLC27A1 or CD36 or SLC27A3 or FABP2 or FABP1 or FABP7 or FABP5 or SLC27A4 or FABP6 or FABP4 or FABP12 or FABP9

1377. HMR 0329
   H2O [cytosol] + ATP [cytosol] + Tricosanoic Acid [cytosol] -> H+ [cytosol] + ADP [cytosol] + Orthophosphate [cytosol] + Tricosanoic Acid [extracellular space]
   Genes: ABCA1

1378. HMR 0344
   17Z-Hexacosenoic Acid [extracellular space] -> 17Z-Hexacosenoic Acid [cytosol]
   Genes: SLC27A6 or FABP3 or SLC27A1 or CD36 or SLC27A3 or FABP2 or FABP1 or FABP7 or FABP5 or SLC27A4 or FABP6 or FABP4 or FABP12 or FABP9

1379. HMR 0347
   H2O [cytosol] + ATP [cytosol] + 17Z-Hexacosenoic Acid [cytosol] -> H+ [cytosol] + ADP [cytosol] + Orthophosphate [cytosol] + 17Z-Hexacosenoic Acid [extracellular space]
   Genes: ABCA1

1380. HMR 0380
   11Z,14Z,17Z-Eicosatrienoic Acid [extracellular space] -> 11Z,14Z,17Z-Eicosatrienoic Acid [cytosol]
   Genes: SLC27A6 or FABP3 or SLC27A1 or CD36 or SLC27A3 or FABP2 or FABP1 or FABP7 or FABP5 or SLC27A4 or FABP6 or FABP4 or FABP12 or FABP9

1381. HMR 0383
   H2O [cytosol] + ATP [cytosol] + 11Z,14Z,17Z-Eicosatrienoic Acid [cytosol] -> H+ [cytosol] + ADP [cytosol] + Orthophosphate [cytosol] + 11Z,14Z,17Z-Eicosatrienoic Acid [extracellular space]
   Genes: ABCA1

1382. HMR 0384
   13Z,16Z,19Z-Docosatrienoic Acid [extracellular space] -> 13Z,16Z,19Z-Docosatrienoic Acid [cytosol]
   Genes: SLC27A6 or FABP3 or SLC27A1 or CD36 or SLC27A3 or FABP2 or FABP1 or FABP7 or FABP5 or SLC27A4 or FABP6 or FABP4 or FABP12 or FABP9

1383. HMR 0387
   H2O [cytosol] + ATP [cytosol] + 13Z,16Z,19Z-Docosatrienoic Acid [cytosol] -> H+ [cytosol] + ADP [cytosol] + Orthophosphate [cytosol] + 13Z,16Z,19Z-Docosatrienoic Acid [extracellular space]
   Genes: ABCA1

1384. HMR 0388
   10Z,13Z,16Z,19Z-Docosatetraenoic Acid [extracellular space] -> 10Z,13Z,16Z,19Z-Docosatetraenoic Acid [cytosol]
   Genes: SLC27A6 or FABP3 or SLC27A1 or CD36 or SLC27A3 or FABP2 or FABP1 or FABP7 or FABP5 or SLC27A4 or FABP6 or FABP4 or FABP12 or FABP9

1385. HMR 0391
   H2O [cytosol] + ATP [cytosol] + 10Z,13Z,16Z,19Z-Docosatetraenoic Acid [cytosol] -> H+ [cytosol] + ADP [cytosol] + Orthophosphate [cytosol] + 10Z,13Z,16Z,19Z-Docosatetraenoic Acid [extracellular space]
   Genes: ABCA1

1386. HMR 0392
   12Z,15Z,18Z,21Z-Tetracosatetraenoic Acid [extracellular space] -> 12Z,15Z,18Z,21Z-Tetracosatetraenoic Acid [cytosol]
   Genes: SLC27A6 or FABP3 or SLC27A1 or CD36 or SLC27A3 or FABP2 or FABP1 or FABP7 or FABP5 or SLC27A4 or FABP6 or FABP4 or FABP12 or FABP9

1387. HMR 0395
   H2O [cytosol] + ATP [cytosol] + 12Z,15Z,18Z,21Z-Tetracosatetraenoic Acid [cytosol] -> H+ [cytosol] + ADP [cytosol] + Orthophosphate [cytosol] + 12Z,15Z,18Z,21Z-Tetracosatetraenoic Acid [extracellular space]
   Genes: ABCA1

1388. HMR 0428
   11Z,14Z-Eicosadienoic Acid [extracellular space] -> 11Z,14Z-Eicosadienoic Acid [cytosol]
   Genes: SLC27A6 or FABP3 or SLC27A1 or CD36 or SLC27A3 or FABP2 or FABP1 or FABP7 or FABP5 or SLC27A4 or FABP6 or FABP4 or FABP12 or FABP9

1389. HMR 0431
   H2O [cytosol] + ATP [cytosol] + 11Z,14Z-Eicosadienoic Acid [cytosol] -> H+ [cytosol] + ADP [cytosol] + Orthophosphate [cytosol] + 11Z,14Z-Eicosadienoic Acid [extracellular space]
   Genes: ABCA1

1390. HMR 0432
   13Z,16Z-Docosadienoic Acid [extracellular space] -> 13Z,16Z-Docosadienoic Acid [cytosol]
   Genes: SLC27A6 or FABP3 or SLC27A1 or CD36 or SLC27A3 or FABP2 or FABP1 or FABP7 or FABP5 or SLC27A4 or FABP6 or FABP4 or FABP12 or FABP9

1391. HMR 0435
   H2O [cytosol] + ATP [cytosol] + 13Z,16Z-Docosadienoic Acid [cytosol] -> H+ [cytosol] + ADP [cytosol] + Orthophosphate [cytosol] + 13Z,16Z-Docosadienoic Acid [extracellular space]
   Genes: ABCA1

1392. HMR 0436
   10Z,13Z,16Z-Docosatriynoic Acid [extracellular space] -> 10Z,13Z,16Z-Docosatriynoic Acid [cytosol]
   Genes: SLC27A6 or FABP3 or SLC27A1 or CD36 or SLC27A3 or FABP2 or FABP1 or FABP7 or FABP5 or SLC27A4 or FABP6 or FABP4 or FABP12 or FABP9

1393. HMR 0439
   H2O [cytosol] + ATP [cytosol] + 10Z,13Z,16Z-Docosatriynoic Acid [cytosol] -> H+ [cytosol] + ADP [cytosol] + Orthophosphate [cytosol] + 10Z,13Z,16Z-Docosatriynoic Acid [extracellular space]
   Genes: ABCA1

1394. HMR 9581
   Guanidine [cytosol] <-> Guanidine [extracellular space]
   Genes: SLC22A3 or SLC22A1

1395. HMR 9582
   H+ [extracellular space] + Guanidine [extracellular space] -> H+ [cytosol] + Guanidine [cytosol]
   Genes: SLC47A1 or SLC47A2

1396. HMR 9583
   Metformin [cytosol] <-> Metformin [extracellular space]
   Genes: SLC22A2 or SLC22A1

1397. HMR 9584
   H+ [extracellular space] + Metformin [extracellular space] -> H+ [cytosol] + Metformin [cytosol]
   Genes: SLC47A1 or SLC47A2

Boundary reactions, extracellular space, leaves the system: 5Alpha-Cholest-7-En-3Beta-Ol.